One subsystem of AGORA2 Lactobacillus rhamnosus HN001, a genome-scale metabolic model of Lactobacillus rhamnosus HN001, version 2.01: 174 reactions and 58 genes (part 1 of 2).
Reactions are grouped by the subsystem they have in other AGORA2 strains.

- 14-methyl-hexa-decanoyl-ACP + Coenzyme A ⇌ acyl carrier protein + fa12coa,Anteiso-C17:0 CoA Anteisoheptadecanoyl-CoA in the cytoplasm. 14-methyl-hexa-decanoyl-ACP[acyl-carrier-protein] transferase (EC 2.3.1.180), encoded by LRH_RS10465.
- 2-methylbutanoyl-CoA(4-) + acyl carrier protein ⇌ 2-methylbutanoyl-ACP,2-methylbutyryl-ACP + Coenzyme A in the cytoplasm. 2-methylbutanoyl-CoA[acyl-carrier-protein] transferase (EC 2.3.1.180), encoded by LRH_RS10465.
- 12-methyl-tetra-decanoyl-ACP + Coenzyme A ⇌ acyl carrier protein + fa4coa,Anteiso-C15:0 CoA Anteisopentadecanoyl-CoA in the cytoplasm. 12-methyl-tetra-decanoyl-ACP[acyl-carrier-protein] transferase (EC 2.3.1.180), encoded by LRH_RS10465.
- acyl carrier protein + isobutyryl-CoA(4-) ⇌ 2-methylpropionyl-ACP,isobutyryl-ACP + Coenzyme A in the cytoplasm. 2-methylpropionyl-CoA[acyl-carrier-protein] transferase (EC 2.3.1.180), encoded by LRH_RS10465.
- 14-methyl-pentadecanoyl-ACP + Coenzyme A ⇌ acyl carrier protein + fa6coa,Iso-C16:0 CoA Isohexadecanoyl-CoA in the cytoplasm. 14-methyl-pentadecanoyl-ACP[acyl-carrier-protein] transferase (EC 2.3.1.180), encoded by LRH_RS10465.
- 15-methyl-hexa-decanoyl-ACP + Coenzyme A ⇌ acyl carrier protein + fa11coa, Iso-C17:0 CoA Isoheptadecanoyl-CoA in the cytoplasm. 15-methyl-hexa-decanoyl-ACP[acyl-carrier-protein] transferase (EC 2.3.1.180), encoded by LRH_RS10465.
- 13-methyl-tetra-decanoyl-ACP + Coenzyme A ⇌ acyl carrier protein + fa3coa,Iso-C15:0 CoA Isopentadecanoyl-CoA in the cytoplasm. 13-methyl-tetra-decanoyl-ACP[acyl-carrier-protein] transferase (EC 2.3.1.180), encoded by LRH_RS10465.
- 12-methyl-tridecanoyl-ACP + Coenzyme A ⇌ acyl carrier protein + fa1coa,Iso-C14:0 CoA Isotetradecanoyl-CoA in the cytoplasm. 12-methyl-tridecanoyl-ACP[acyl-carrier-protein] transferase (EC 2.3.1.180), encoded by LRH_RS10465.
- acyl carrier protein + Isovaleryl-CoA ⇌ 3-methylbutanoyl-ACP,isovaleryl-ACP + Coenzyme A in the cytoplasm. 3-methylbutanoyl-CoA[acyl-carrier-protein] transferase (EC 2.3.1.180), encoded by LRH_RS10465.
- Coenzyme A + Palmitoyl-ACP (n-C16:0ACP) ⇌ acyl carrier protein + Palmitoyl-CoA (n-C16:0CoA) in the cytoplasm. hexadecanoyl-ACP[acyl-carrier-protein] transferase (EC 2.3.1.180), encoded by LRH_RS10465.
- Coenzyme A + Octadecanoyl-ACP (n-C18:0ACP) ⇌ acyl carrier protein + Stearoyl-CoA (n-C18:0CoA) in the cytoplasm. stearyl-ACP[acyl-carrier-protein] transferase (EC 2.3.1.180), encoded by LRH_RS10465.
- Coenzyme A + Myristoyl-ACP (n-C14:0ACP) ⇌ acyl carrier protein + Tetradecanoyl-CoA (n-C14:0CoA) in the cytoplasm. tetradecanoyl-ACP[acyl-carrier-protein] transferase (EC 2.3.1.180), encoded by LRH_RS10465.
- 1-tetradecanoyl-sn-glycerol 3-phosphate + Tetradecanoyl-CoA (n-C14:0CoA) → Coenzyme A + 1,2-ditetradecanoyl-sn-glycerol 3-phosphate in the cytoplasm. myristoyl-1-acylglycerol-3-phosphate O-acyltransferase (EC 2.3.1.51), encoded by LRH_RS12180 or WP_005684330.1 or WP_005684604.1 or WP_005684600.1.
- CTP + proton + 1,2-ditetradecanoyl-sn-glycerol 3-phosphate → CDP-1,2-ditetradecanoylglycerol + Diphosphate in the cytoplasm. CDP-diacylglycerol synthetase (n-C14:0) (EC 2.7.7.41), encoded by WP_005684321.1 or LRH_RS12220.
- CDP-1,2-ditetradecanoylglycerol + Glycerol 3-phosphate → CMP + proton + Phosphatidylglycerophosphate (ditetradecanoyl, n-C14:0) in the cytoplasm. Phosphatidylglycerol synthase (n-C14:0) (EC 2.7.8.5), encoded by LRH_RS00435 or pgsA [WP_005688184.1].
- Water + Phosphatidylglycerophosphate (ditetradecanoyl, n-C14:0) → Phosphatidylglycerol (ditetradecanoyl, n-C14:0) + hydrogenphosphate in the cytoplasm. phosphatidylglycerol phosphate phosphatase (n-C14:0) (EC 3.1.3.27), encoded by EL173_RS04050 [WP_005685566.1].
- 2 Phosphatidylglycerol (ditetradecanoyl, n-C14:0) ⇌ cardiolipin (tetratetradecanoyl, n-C14:0) + Glycerol in the cytoplasm. myristoyl-cardiolipin synthase (EC 2.7.8.-), encoded by LRH_RS00135 or LRH_RS06180.
- 2 Phosphatidylglycerol (dihexadecanoyl, n-C16:0) ⇌ cardiolipin (tetrahexadecanoyl, n-C16:0) + Glycerol in the cytoplasm. palmitoyl-cardiolipin synthase (EC 2.7.8.-), encoded by LRH_RS00135 or LRH_RS06180.
- 2 Phosphatidylglycerol (dioctadecanoyl, n-C18:0) ⇌ cardiolipin (tetraoctadecanoyl, n-C18:0) + Glycerol in the cytoplasm. stearoyl-cardiolipin synthase (EC 2.7.8.-), encoded by LRH_RS06180 or LRH_RS00135.
- 2 Phosphatidylglycerol (12-methyl-tetradecanoyl, anteiso-C15) ⇌ cardiolipin (12-methyl-tetradecanoyl, anteiso-C15) + Glycerol in the cytoplasm. anteisopentadecanoyl-cardiolipin synthase (EC 2.7.8.-), encoded by LRH_RS06180 or LRH_RS00135.
- 2 Phosphatidylglycerol (14-methyl-hexadecanoyl, anteiso-C17) ⇌ cardiolipin (14-methyl-hexadecanoyl, anteiso-C17) + Glycerol in the cytoplasm. anteisoheptadecanoyl-cardiolipin synthase (EC 2.7.8.-), encoded by LRH_RS06180 or LRH_RS00135.
- 2 Phosphatidylglycerol (12-methyltridecanoyl, iso-C14) ⇌ cardiolipin (12-methyl-tridecanoyl, iso-C14) + Glycerol in the cytoplasm. isotetradecanoyl-cardiolipin synthase (EC 2.7.8.-), encoded by LRH_RS00135 or LRH_RS06180.
- 2 Phosphatidylglycerol (13-methyltetradecanoyl, iso-C15) ⇌ cardiolipin (13-methyl-tetradecanoyl, iso-C15) + Glycerol in the cytoplasm. isopentadecanoyl-cardiolipin synthase (EC 2.7.8.-), encoded by LRH_RS00135 or LRH_RS06180.
- 2 Phosphatidylglycerol (14-methylpentadecanoyl, iso-C16) ⇌ cardiolipin (14-methyl-pentadecanoyl, iso-C16) + Glycerol in the cytoplasm. isohexadecanoyl-cardiolipin synthase (EC 2.7.8.-), encoded by LRH_RS06180 or LRH_RS00135.
- 2 Phosphatidylglycerol (15-methyl-hexadecanoyl, iso-C17) ⇌ cardiolipin (15-methyl-hexadecanoyl, iso-C17) + Glycerol in the cytoplasm. isoheptadecanoyl-cardiolipin synthase (EC 2.7.8.-), encoded by LRH_RS06180 or LRH_RS00135.
- Glycerol + Nicotinamide adenine dinucleotide → glycerone + proton + Nicotinamide adenine dinucleotide - reduced in the cytoplasm. Glycerol dehydrogenase (EC 1.1.1.6), encoded by LRH_RS06790 or LRH_RS06790.
- ATP + Glycerol → ADP + Glycerol 3-phosphate + proton in the cytoplasm. Glycerol Kinase (EC 2.7.1.30), encoded by WP_005688150.1 or LRH_RS12850 or WP_005684152.1 or LRH_RS00510.
- Dodecanoyl-ACP (n-C12:0ACP) + Glycerol 3-phosphate → 1-acyl-sn-glycerol 3-phosphate(2-) + acyl carrier protein in the cytoplasm. glycerol-3-phosphate acyltransferase (C12:0) (EC 2.3.1.15), encoded by LRH_RS12055 and LRH_RS00895.
- 1-acyl-sn-glycerol 3-phosphate(2-) + Dodecanoyl-ACP (n-C12:0ACP) → acyl carrier protein + 1,2-didodecanoyl-sn-glycerol 3-phosphate in the cytoplasm. 1-tetradecanoyl-sn-glycerol 3-phosphate O-acyltransferase (n-C12:0) (EC 2.3.1.51), encoded by LRH_RS12180 or WP_005684330.1 or WP_005684604.1 or WP_005684600.1.
- CTP + proton + 1,2-didodecanoyl-sn-glycerol 3-phosphate → CDP-1,2-didodecanoylglycerol + Diphosphate in the cytoplasm. CDP-diacylglycerol synthetase (n-C12:0) (EC 2.7.7.41), encoded by WP_005684321.1 or LRH_RS12220.
- CDP-1,2-didodecanoylglycerol + Glycerol 3-phosphate → CMP + proton + Phosphatidylglycerophosphate (didodecanoyl, n-C12:0) in the cytoplasm. Phosphatidylglycerol synthase (n-C12:0) (EC 2.7.8.5), encoded by LRH_RS00435 or pgsA [WP_005688184.1].
- Water + Phosphatidylglycerophosphate (didodecanoyl, n-C12:0) → Phosphatidylglycerol (didodecanoyl, n-C12:0) + hydrogenphosphate in the cytoplasm. phosphatidylglycerol phosphate phosphatase (n-C14:0) (EC 3.1.3.27), encoded by EL173_RS04050 [WP_005685566.1].
- 1-acyl-sn-glycerol 3-phosphate(2-) + Water → laurate + Glycerol 3-phosphate + proton in the cytoplasm. Lysophospholipase L1 (2-acylglycerophosphotidate, n-C12:0) (EC 3.1.1.5), encoded by WP_005684620.1.
- Glycerol 3-phosphate + Myristoyl-ACP (n-C14:0ACP) → 1-tetradecanoyl-sn-glycerol 3-phosphate + acyl carrier protein in the cytoplasm. glycerol-3-phosphate acyltransferase (C14:0) (EC 2.3.1.15), encoded by LRH_RS00895 and LRH_RS12055.
- 1-tetradecanoyl-sn-glycerol 3-phosphate + Myristoyl-ACP (n-C14:0ACP) → acyl carrier protein + 1,2-ditetradecanoyl-sn-glycerol 3-phosphate in the cytoplasm. 1-tetradecanoyl-sn-glycerol 3-phosphate O-acyltransferase (n-C14:0) (EC 2.3.1.51), encoded by WP_005684604.1 or WP_005684600.1 or WP_005684330.1 or LRH_RS12180.
- 1-tetradecanoyl-sn-glycerol 3-phosphate + Water → Glycerol 3-phosphate + proton + tetradecanoate (n-C14:0) in the cytoplasm. Lysophospholipase L1 (2-acylglycerophosphotidate, n-C14:0) (EC 3.1.1.5), encoded by WP_005684620.1.
- Glycerol 3-phosphate + cis-tetradec-7-enoyl-[acyl-carrier protein] (n-C14:1) → 1-tetradec-7-enoyl-sn-glycerol 3-phosphate + acyl carrier protein in the cytoplasm. glycerol-3-phosphate acyltransferase (C14:1) (EC 2.3.1.15), encoded by LRH_RS00895 and LRH_RS12055.
- 1-tetradec-7-enoyl-sn-glycerol 3-phosphate + cis-tetradec-7-enoyl-[acyl-carrier protein] (n-C14:1) → acyl carrier protein + 1,2-ditetradec-7-enoyl-sn-glycerol 3-phosphate in the cytoplasm. 1-tetradec-7-enoyl-sn-glycerol 3-phosphate O-acyltransferase (n-C14:1) (EC 2.3.1.51), encoded by WP_005684330.1 or WP_005684604.1 or WP_005684600.1 or LRH_RS12180.
- CTP + proton + 1,2-ditetradec-7-enoyl-sn-glycerol 3-phosphate → CDP-1,2-ditetradec-7-enoylglycerol + Diphosphate in the cytoplasm. CDP-diacylglycerol synthetase (n-C14:1) (EC 2.7.7.41), encoded by WP_005684321.1 or LRH_RS12220.
- CDP-1,2-ditetradec-7-enoylglycerol + Glycerol 3-phosphate → CMP + proton + Phosphatidylglycerophosphate (ditetradec-7-enoyl, n-C14:1) in the cytoplasm. Phosphatidylglycerol synthase (n-C14:1) (EC 2.7.8.5), encoded by LRH_RS00435 or pgsA [WP_005688184.1].
- Water + Phosphatidylglycerophosphate (ditetradec-7-enoyl, n-C14:1) → Phosphatidylglycerol (ditetradec-7-enoyl, n-C14:1) + hydrogenphosphate in the cytoplasm. phosphatidylglycerol phosphate phosphatase (n-C14:1) (EC 3.1.3.27), encoded by EL173_RS04050 [WP_005685566.1].
- 1-tetradec-7-enoyl-sn-glycerol 3-phosphate + Water → Glycerol 3-phosphate + proton + tetradecenoate (n-C14:1) in the cytoplasm. Lysophospholipase L1 (2-acylglycerophosphotidate, n-C14:1) (EC 3.1.1.5), encoded by WP_005684620.1.
- Glycerol 3-phosphate + Palmitoyl-ACP (n-C16:0ACP) → 1-hexadecanoyl-sn-glycerol 3-phosphate + acyl carrier protein in the cytoplasm. glycerol-3-phosphate acyltransferase (C16:0) (EC 2.3.1.15), encoded by LRH_RS00895 and LRH_RS12055.
- 1-hexadecanoyl-sn-glycerol 3-phosphate + Palmitoyl-CoA (n-C16:0CoA) → Coenzyme A + 1,2-dihexadecanoyl-sn-glycerol 3-phosphate in the cytoplasm. palmitoyl-1-acylglycerol-3-phosphate O-acyltransferase (EC 2.3.1.51), encoded by LRH_RS12180 or WP_005684604.1 or WP_005684600.1 or WP_005684330.1.
- CTP + proton + 1,2-dihexadecanoyl-sn-glycerol 3-phosphate → CDP-1,2-dihexadecanoylglycerol + Diphosphate in the cytoplasm. CDP-diacylglycerol synthetase (n-C16:0) (EC 2.7.7.41), encoded by LRH_RS12220 or WP_005684321.1.
- CDP-1,2-dihexadecanoylglycerol + Glycerol 3-phosphate → CMP + proton + Phosphatidylglycerophosphate (dihexadecanoyl, n-C16:0) in the cytoplasm. Phosphatidylglycerol synthase (n-C16:0) (EC 2.7.8.5), encoded by LRH_RS00435 or pgsA [WP_005688184.1].
- Water + Phosphatidylglycerophosphate (dihexadecanoyl, n-C16:0) → Phosphatidylglycerol (dihexadecanoyl, n-C16:0) + hydrogenphosphate in the cytoplasm. phosphatidylglycerol phosphate phosphatase (n-C16:0) (EC 3.1.3.27), encoded by EL173_RS04050 [WP_005685566.1].
- 1-hexadecanoyl-sn-glycerol 3-phosphate + Palmitoyl-ACP (n-C16:0ACP) → acyl carrier protein + 1,2-dihexadecanoyl-sn-glycerol 3-phosphate in the cytoplasm. 1-hexadecanoyl-sn-glycerol 3-phosphate O-acyltransferase (n-C16:0) (EC 2.3.1.51), encoded by WP_005684330.1 or WP_005684600.1 or WP_005684604.1 or LRH_RS12180.
- 1-hexadecanoyl-sn-glycerol 3-phosphate + Water → Glycerol 3-phosphate + proton + Hexadecanoate (n-C16:0) in the cytoplasm. Lysophospholipase L1 (2-acylglycerophosphotidate, n-C16:0) (EC 3.1.1.5), encoded by WP_005684620.1.
- Glycerol 3-phosphate + cis-hexadec-9-enoyl-[acyl-carrier protein] (n-C16:1) → 1-hexadec-9-enoyl-sn-glycerol 3-phosphate + acyl carrier protein in the cytoplasm. glycerol-3-phosphate acyltransferase (C16:1) (EC 2.3.1.15), encoded by LRH_RS00895 and LRH_RS12055.
- 1-hexadec-9-enoyl-sn-glycerol 3-phosphate + cis-hexadec-9-enoyl-[acyl-carrier protein] (n-C16:1) → acyl carrier protein + 1,2-dihexadec-9-enoyl-sn-glycerol 3-phosphate in the cytoplasm. 1-hexadec-7-enoyl-sn-glycerol 3-phosphate O-acyltransferase (n-C16:1) (EC 2.3.1.51), encoded by WP_005684600.1 or WP_005684604.1 or WP_005684330.1 or LRH_RS12180.
- CTP + proton + 1,2-dihexadec-9-enoyl-sn-glycerol 3-phosphate → CDP-1,2-dihexadec-9-enoylglycerol + Diphosphate in the cytoplasm. CDP-diacylglycerol synthetase (n-C16:1) (EC 2.7.7.41), encoded by WP_005684321.1 or LRH_RS12220.
- CDP-1,2-dihexadec-9-enoylglycerol + Glycerol 3-phosphate → CMP + proton + Phosphatidylglycerophosphate (dihexadec-9-enoyl, n-C16:1) in the cytoplasm. Phosphatidylglycerol synthase (n-C16:1) (EC 2.7.8.5), encoded by pgsA [WP_005688184.1] or LRH_RS00435.
- Water + Phosphatidylglycerophosphate (dihexadec-9-enoyl, n-C16:1) → Phosphatidylglycerol (dihexadec-9-enoyl, n-C16:1) + hydrogenphosphate in the cytoplasm. phosphatidylglycerol phosphate phosphatase (n-C16:1) (EC 3.1.3.27), encoded by EL173_RS04050 [WP_005685566.1].
- 1-hexadec-9-enoyl-sn-glycerol 3-phosphate + Water → Glycerol 3-phosphate + proton + Hexadecenoate (n-C16:1) in the cytoplasm. Lysophospholipase L1 (2-acylglycerophosphotidate, n-C16:1) (EC 3.1.1.5), encoded by WP_005684620.1.
- Glycerol 3-phosphate + Octadecanoyl-ACP (n-C18:0ACP) → 1-octadecanoyl-sn-glycerol 3-phosphate + acyl carrier protein in the cytoplasm. glycerol-3-phosphate acyltransferase (C18:0) (EC 2.3.1.15), encoded by LRH_RS12055 and LRH_RS00895.
- 1-octadecanoyl-sn-glycerol 3-phosphate + Stearoyl-CoA (n-C18:0CoA) → Coenzyme A + 1,2-dioctadecanoyl-sn-glycerol 3-phosphate in the cytoplasm. stearoyl-1-acylglycerol-3-phosphate O-acyltransferase (EC 2.3.1.51), encoded by LRH_RS12180 or WP_005684330.1 or WP_005684604.1 or WP_005684600.1.
- CTP + proton + 1,2-dioctadecanoyl-sn-glycerol 3-phosphate → CDP-1,2-dioctadecanoylglycerol + Diphosphate in the cytoplasm. CDP-diacylglycerol synthetase (n-C18:0) (EC 2.7.7.41), encoded by WP_005684321.1 or LRH_RS12220.
- CDP-1,2-dioctadecanoylglycerol + Glycerol 3-phosphate → CMP + proton + Phosphatidylglycerophosphate (dioctadecanoyl, n-C18:0) in the cytoplasm. Phosphatidylglycerol synthase (n-C18:0) (EC 2.7.8.5), encoded by LRH_RS00435 or pgsA [WP_005688184.1].
- Water + Phosphatidylglycerophosphate (dioctadecanoyl, n-C18:0) → Phosphatidylglycerol (dioctadecanoyl, n-C18:0) + hydrogenphosphate in the cytoplasm. phosphatidylglycerol phosphate phosphatase (n-C18:0) (EC 3.1.3.27), encoded by EL173_RS04050 [WP_005685566.1].
- CDP-1,2-dioctadecanoylglycerol + L-serine → CMP + proton + phosphatidylserine (dioctadecanoyl, n-C18:0) in the cytoplasm. Phosphatidylserine syntase (n-C18:0) (EC 2.7.8.8), no gene assigned.
- proton + phosphatidylserine (dioctadecanoyl, n-C18:0) → Carbon dioxide + phosphatidylethanolamine (dioctadecanoyl, n-C18:0) in the cytoplasm. Phosphatidylserine decarboxylase (n-C18:0) (EC 4.1.1.65), no gene assigned.
- 1-octadecanoyl-sn-glycerol 3-phosphate + Octadecanoyl-ACP (n-C18:0ACP) → acyl carrier protein + 1,2-dioctadecanoyl-sn-glycerol 3-phosphate in the cytoplasm. 1-octadecanoyl-sn-glycerol 3-phosphate O-acyltransferase (n-C18:0) (EC 2.3.1.51), encoded by LRH_RS12180 or WP_005684600.1 or WP_005684604.1 or WP_005684330.1.
- 1-octadecanoyl-sn-glycerol 3-phosphate + Water → Glycerol 3-phosphate + proton + octadecanoate (n-C18:0) in the cytoplasm. Lysophospholipase L1 (2-acylglycerophosphotidate, n-C18:0) (EC 3.1.1.5), encoded by WP_005684620.1.
- Glycerol 3-phosphate + cis-octadec-11-enoyl-[acyl-carrier protein] (n-C18:1) → 1-octadec-11-enoyl-sn-glycerol 3-phosphate + acyl carrier protein in the cytoplasm. glycerol-3-phosphate acyltransferase (C18:1) (EC 2.3.1.15), encoded by LRH_RS12055 and LRH_RS00895.
- 1-octadec-11-enoyl-sn-glycerol 3-phosphate + cis-octadec-11-enoyl-[acyl-carrier protein] (n-C18:1) → acyl carrier protein + 1,2-dioctadec-11-enoyl-sn-glycerol 3-phosphate in the cytoplasm. 1-octadec-7-enoyl-sn-glycerol 3-phosphate O-acyltransferase (n-C18:1) (EC 2.3.1.51), encoded by LRH_RS12180 or WP_005684330.1 or WP_005684600.1 or WP_005684604.1.
- CTP + proton + 1,2-dioctadec-11-enoyl-sn-glycerol 3-phosphate → CDP-1,2-dioctadec-11-enoylglycerol + Diphosphate in the cytoplasm. CDP-diacylglycerol synthetase (n-C18:1) (EC 2.7.7.41), encoded by LRH_RS12220 or WP_005684321.1.
- CDP-1,2-dioctadec-11-enoylglycerol + Glycerol 3-phosphate → CMP + proton + Phosphatidylglycerophosphate (dioctadec-11-enoyl, n-C18:1) in the cytoplasm. Phosphatidylglycerol synthase (n-C18:1) (EC 2.7.8.5), encoded by LRH_RS00435 or pgsA [WP_005688184.1].
- Water + Phosphatidylglycerophosphate (dioctadec-11-enoyl, n-C18:1) → Phosphatidylglycerol (dioctadec-11-enoyl, n-C18:1) + hydrogenphosphate in the cytoplasm. phosphatidylglycerol phosphate phosphatase (n-C18:1) (EC 3.1.3.27), encoded by EL173_RS04050 [WP_005685566.1].
- 1-octadec-11-enoyl-sn-glycerol 3-phosphate + Water → Glycerol 3-phosphate + proton + octadecenoate (n-C18:1) in the cytoplasm. Lysophospholipase L1 (2-acylglycerophosphotidate, n-C18:1) (EC 3.1.1.5), encoded by WP_005684620.1.
- fa4coa,Anteiso-C15:0 CoA Anteisopentadecanoyl-CoA + Glycerol 3-phosphate + proton → 1-anteisopentadecanoyl-sn-glycerol 3-phosphate (12-methyl-tetradecanoyl, anteiso-C15) + Coenzyme A in the cytoplasm. anteisopentadecanoyl-glycerol-3-phosphate O-acyltransferase (EC 2.3.1.15), encoded by LRH_RS00895 and LRH_RS12055.
- 1-anteisopentadecanoyl-sn-glycerol 3-phosphate (12-methyl-tetradecanoyl, anteiso-C15) + fa4coa,Anteiso-C15:0 CoA Anteisopentadecanoyl-CoA → Coenzyme A + proton + 1,2-dianteisopentadecanoyl-sn-glycerol 3-phosphate (12-methyl-tetradecanoyl, anteiso-C15) in the cytoplasm. anteisopentadecanoyl-1-acylglycerol-3-phosphate O-acyltransferase (EC 2.3.1.51), encoded by WP_005684600.1 or WP_005684604.1 or WP_005684330.1 or LRH_RS12180.
- CTP + proton + 1,2-dianteisopentadecanoyl-sn-glycerol 3-phosphate (12-methyl-tetradecanoyl, anteiso-C15) → CDP-1,2-dianteisopentadecanoylglycerol (12-methyl-tetradecanoyl, anteiso-C15) + Diphosphate in the cytoplasm. anteisopentadecanoyl-phosphatidate cytidylyltransferase (EC 2.7.7.41), encoded by WP_005684321.1 or LRH_RS12220.
- CDP-1,2-dianteisopentadecanoylglycerol (12-methyl-tetradecanoyl, anteiso-C15) + Glycerol 3-phosphate → CMP + proton + Phosphatidylglycerophosphate (12-methyl-tetradecanoyl, anteiso-C15) in the cytoplasm. anteisopentadecanoyl-CDPdiacylglycerolsn-glycerol-3-phosphate 3-phosphatidyltransferase (EC 2.7.8.5), encoded by pgsA [WP_005688184.1] or LRH_RS00435.
- Water + Phosphatidylglycerophosphate (12-methyl-tetradecanoyl, anteiso-C15) → Phosphatidylglycerol (12-methyl-tetradecanoyl, anteiso-C15) + hydrogenphosphate in the cytoplasm. anteisopentadecanoyl-Phosphatidylglycerophosphate phosphohydrolase (EC 3.1.3.27), encoded by EL173_RS04050 [WP_005685566.1].
- fa12coa,Anteiso-C17:0 CoA Anteisoheptadecanoyl-CoA + Glycerol 3-phosphate → 1-anteisoheptadecanoyl-sn-glycerol 3-phosphate (14-methyl-hexadecanoyl, anteiso-C17) + Coenzyme A in the cytoplasm. anteisoheptadecanoyl-glycerol-3-phosphate O-acyltransferase (EC 2.3.1.15), encoded by LRH_RS12055 and LRH_RS00895.
- 1-anteisoheptadecanoyl-sn-glycerol 3-phosphate (14-methyl-hexadecanoyl, anteiso-C17) + fa12coa,Anteiso-C17:0 CoA Anteisoheptadecanoyl-CoA → Coenzyme A + 1,2-dianteisoheptadecanoyl-sn-glycerol 3-phosphate (14-methyl-hexadecanoyl, anteiso-C17) in the cytoplasm. anteisoheptadecanoyl-1-acylglycerol-3-phosphate O-acyltransferase (EC 2.3.1.51), encoded by LRH_RS12180 or WP_005684330.1 or WP_005684600.1 or WP_005684604.1.
- CTP + proton + 1,2-dianteisoheptadecanoyl-sn-glycerol 3-phosphate (14-methyl-hexadecanoyl, anteiso-C17) → CDP-1,2-dianteisoheptadecanoylglycerol (14-methyl-hexadecanoyl, anteiso-C17) + Diphosphate in the cytoplasm. anteisoheptadecanoyl-phosphatidate cytidylyltransferase (EC 2.7.7.41), encoded by WP_005684321.1 or LRH_RS12220.
- CDP-1,2-dianteisoheptadecanoylglycerol (14-methyl-hexadecanoyl, anteiso-C17) + Glycerol 3-phosphate → CMP + proton + Phosphatidylglycerophosphate (14-methyl-hexadecanoyl, anteiso-C17) in the cytoplasm. anteisoheptadecanoyl-CDPdiacylglycerolsn-glycerol-3-phosphate 3-phosphatidyltransferase (EC 2.7.8.5), encoded by LRH_RS00435 or pgsA [WP_005688184.1].
- Water + Phosphatidylglycerophosphate (14-methyl-hexadecanoyl, anteiso-C17) → Phosphatidylglycerol (14-methyl-hexadecanoyl, anteiso-C17) + hydrogenphosphate in the cytoplasm. anteisoheptadecanoyl-Phosphatidylglycerophosphate phosphohydrolase (EC 3.1.3.27), encoded by EL173_RS04050 [WP_005685566.1].
- CDP-1,2-dianteisoheptadecanoylglycerol (14-methyl-hexadecanoyl, anteiso-C17) + L-serine → CMP + proton + Phosphatidylserine (14-methyl-hexadecanoyl, anteiso-C17) in the cytoplasm. anteisoheptadecanoyl-CDPdiacylglycerol-serine O-phosphatidyltransferase (EC 2.7.8.8), no gene assigned.
- proton + Phosphatidylserine (14-methyl-hexadecanoyl, anteiso-C17) → Carbon dioxide + Phosphatidylethanolamine (14-methyl-hexadecanoyl, anteiso-C17) in the cytoplasm. anteisoheptadecanoyl-phosphatidylserine decarboxylase (EC 4.1.1.65), no gene assigned.
- Glycerol 3-phosphate + proton + fa1coa,Iso-C14:0 CoA Isotetradecanoyl-CoA → 1-isotetradecanoyl-sn-glycerol 3-phosphate (12-methyl-tridecanoyl, iso-C14) + Coenzyme A in the cytoplasm. isotetradecanoyl-glycerol-3-phosphate O-acyltransferase (EC 2.3.1.15), encoded by LRH_RS12055 and LRH_RS00895.
- 1-isotetradecanoyl-sn-glycerol 3-phosphate (12-methyl-tridecanoyl, iso-C14) + fa1coa,Iso-C14:0 CoA Isotetradecanoyl-CoA → Coenzyme A + proton + 1,2-diisotetradecanoyl-sn-glycerol 3-phosphate (12-methyl-tridecanoyl, iso-C14) in the cytoplasm. isotetradecanoyl-1-acylglycerol-3-phosphate O-acyltransferase (EC 2.3.1.51), encoded by WP_005684600.1 or WP_005684604.1 or WP_005684330.1 or LRH_RS12180.
- CTP + proton + 1,2-diisotetradecanoyl-sn-glycerol 3-phosphate (12-methyl-tridecanoyl, iso-C14) → CDP-1,2-diisotetradecanoylglycerol (12-methyl-tridecanoyl, iso-C14) + Diphosphate in the cytoplasm. isotetradecanoyl-phosphatidate cytidylyltransferase (EC 2.7.7.41), encoded by LRH_RS12220 or WP_005684321.1.
- CDP-1,2-diisotetradecanoylglycerol (12-methyl-tridecanoyl, iso-C14) + Glycerol 3-phosphate → CMP + proton + Phosphatidylglycerophosphate (12-methyltridecanoyl, iso-C14) in the cytoplasm. isotetradecanoyl-CDPdiacylglycerolsn-glycerol-3-phosphate 3-phosphatidyltransferase (EC 2.7.8.5), encoded by pgsA [WP_005688184.1] or LRH_RS00435.
- Water + Phosphatidylglycerophosphate (12-methyltridecanoyl, iso-C14) → Phosphatidylglycerol (12-methyltridecanoyl, iso-C14) + hydrogenphosphate in the cytoplasm. isotetradecanoyl-Phosphatidylglycerophosphate phosphohydrolase (EC 3.1.3.27), encoded by EL173_RS04050 [WP_005685566.1].
- Glycerol 3-phosphate + proton + fa3coa,Iso-C15:0 CoA Isopentadecanoyl-CoA → 1-isopentadecanoyl-sn-glycerol 3-phosphate (13-methyl-tetradecanoyl, iso-C15) + Coenzyme A in the cytoplasm. isopentadecanoyl-glycerol-3-phosphate O-acyltransferase (EC 2.3.1.15), encoded by LRH_RS00895 and LRH_RS12055.

Subsystem: Glycerophospholipid metabolism